One subsystem of Andres (Talon-Jost/SynCom), a genome-scale metabolic model of an organism or community that the file does not name: 25 reactions and 15 genes.

1. Acetyl-CoA:acetyl-CoA C-acetyltransferase, EC 2.3.1.16, 2.3.1.9
   2 Acetyl-CoA <-> CoA + Acetoacetyl-CoA  (cytosol)
   Genes: gnl_DSMZ_unitig_0_quiver_consensus_1513526_1514725 or gnl_DSMZ_unitig_0_quiver_consensus_2000494_2001696 or gnl_DSMZ_unitig_0_quiver_consensus_2124950_2126107 or gnl_DSMZ_unitig_0_quiver_consensus_2321746_2320571 or gnl_DSMZ_unitig_0_quiver_consensus_3199167_3200357 or gnl_DSMZ_unitig_0_quiver_consensus_4998920_4997742

2. (S)-3-Hydroxybutanoyl-CoA:NAD+ oxidoreductase, EC 1.1.1.35
   NAD + (S)-3-Hydroxybutyryl-CoA <-> H+ + NADH + Acetoacetyl-CoA  (cytosol)
   Genes: gnl_DSMZ_unitig_0_quiver_consensus_2001733_2003865 or gnl_DSMZ_unitig_0_quiver_consensus_2122759_2124903

3. butanoyl-CoA:acetyl-CoA C-butanoyltransferase, EC 2.3.1.16
   Acetyl-CoA + Butyryl-CoA <-> CoA + 3-Oxohexanoyl-CoA  (cytosol)
   Genes: gnl_DSMZ_unitig_0_quiver_consensus_3199167_3200423

4. (S)-Hydroxyhexanoyl-CoA:NAD+ oxidoreductase, EC 1.1.1.35
   NAD + (S)-Hydroxyhexanoyl-CoA <-> H+ + NADH + 3-Oxohexanoyl-CoA  (cytosol)
   Genes: gnl_DSMZ_unitig_0_quiver_consensus_2001733_2003865 or gnl_DSMZ_unitig_0_quiver_consensus_2122759_2124903

5. Glutaryl-CoA:(acceptor) 2,3-oxidoreductase (decarboxylating), EC 1.3.8.6
   H+ + FAD + Glutaryl-CoA -> CO2 + Crotonyl-CoA + FADH2  (cytosol)
   Genes: gnl_DSMZ_unitig_0_quiver_consensus_137574_138575 or gnl_DSMZ_unitig_0_quiver_consensus_3615224_3616357 or gnl_DSMZ_unitig_0_quiver_consensus_3619366_3618242

6. (S)-3-Hydroxybutanoyl-CoA hydro-lyase, EC 4.2.1.55
   (S)-3-Hydroxybutyryl-CoA <-> H2O + Crotonyl-CoA  (cytosol)
   Genes: gnl_DSMZ_unitig_0_quiver_consensus_3618203_3617436 or gnl_DSMZ_unitig_0_quiver_consensus_5261290_5261757

7. (3R)-3-Hydroxybutanoyl-CoA hydro-lyase, EC 4.2.1.55
   (R)-3-Hydroxybutanoyl-CoA <-> H2O + Crotonyl-CoA  (cytosol)
   Genes: gnl_DSMZ_unitig_0_quiver_consensus_3618203_3617436 or gnl_DSMZ_unitig_0_quiver_consensus_5261290_5261757

8. rxn03874, EC 4.2.1.55
   H2O + H+ + Crotonyl-CoA <-> 3-Hydroxybutanoyl-CoA  (cytosol)
   Genes: gnl_DSMZ_unitig_0_quiver_consensus_3618203_3617436 or gnl_DSMZ_unitig_0_quiver_consensus_5261290_5261757

9. (S)-3-Hydroxyhexadecanoyl-CoA:NAD+ oxidoreductase, EC 1.1.1.35
   NAD + (S)-3-Hydroxyhexadecanoyl-CoA <-> H+ + NADH + 3-Oxopalmitoyl-CoA  (cytosol)
   Genes: gnl_DSMZ_unitig_0_quiver_consensus_2001733_2003865 or gnl_DSMZ_unitig_0_quiver_consensus_2122759_2124903

10. (S)-3-Hydroxydodecanoyl-CoA:NAD+ oxidoreductase, EC 1.1.1.35
   NAD + (S)-3-Hydroxydodecanoyl-CoA <-> H+ + NADH + 3-Oxododecanoyl-CoA  (cytosol)
   Genes: gnl_DSMZ_unitig_0_quiver_consensus_2001733_2003865 or gnl_DSMZ_unitig_0_quiver_consensus_2122759_2124903

11. (S)-Hydroxydecanoyl-CoA:NAD+ oxidoreductase, EC 1.1.1.35
   NAD + (S)-Hydroxydecanoyl-CoA <-> H+ + NADH + 3-Oxodecanoyl-CoA  (cytosol)
   Genes: gnl_DSMZ_unitig_0_quiver_consensus_2001733_2003865 or gnl_DSMZ_unitig_0_quiver_consensus_2122759_2124903

12. (S)-Hydroxyoctanoyl-CoA:NAD+ oxidoreductase, EC 1.1.1.35
   NAD + (S)-Hydroxyoctanoyl-CoA <-> H+ + NADH + 3-Oxooctanoyl-CoA  (cytosol)
   Genes: gnl_DSMZ_unitig_0_quiver_consensus_2001733_2003865 or gnl_DSMZ_unitig_0_quiver_consensus_2122759_2124903

13. 3alpha,7alpha,24-trihydroxy-5beta-cholestanoyl-CoA:NAD+ oxidoreductase, EC 1.1.1.35
   NAD + 3alpha,7alpha,24-Trihydroxy-5beta-cholestanoyl-CoA <-> H+ + NADH + 3alpha,7alpha-Dihydroxy-5beta-24-oxocholestanoyl-CoA  (cytosol)
   Genes: gnl_DSMZ_unitig_0_quiver_consensus_2001733_2003865 or gnl_DSMZ_unitig_0_quiver_consensus_2122759_2124903

14. 3alpha,7alpha,12alpha,24-tetrahydroxy-5beta-cholestanoyl-CoA:NAD+ oxidoreductase, EC 1.1.1.35
   NAD + 3alpha,7alpha,12alpha,24-Tetrahydroxy-5beta-cholestanoyl-CoA <-> H+ + NADH + 3alpha,7alpha,12alpha-Trihydroxy-5beta-24-oxocholestanoyl-CoA  (cytosol)
   Genes: gnl_DSMZ_unitig_0_quiver_consensus_2001733_2003865 or gnl_DSMZ_unitig_0_quiver_consensus_2122759_2124903

15. 3alpha,7alpha,12alpha,24-tetrahydroxy-5beta-cholestanoyl-CoA:NAD+ oxidoreductase, EC 1.1.1.35
   NAD + (24R,25R)-3alpha,7alpha,12alpha,24-Tetrahydroxy-5beta-cholestan-26- oyl-CoA <-> H+ + NADH + 3alpha,7alpha,12alpha-Trihydroxy-5beta-24-oxocholestanoyl-CoA  (cytosol)
   Genes: gnl_DSMZ_unitig_0_quiver_consensus_2001733_2003865 or gnl_DSMZ_unitig_0_quiver_consensus_2122759_2124903

16. (3S)-3-Hydroxyacyl-CoA:NAD+ oxidoreductase, EC 1.1.1.35
   NAD + (Hydroxymethylphenyl)succinyl-CoA <-> H+ + NADH + Benzoylsuccinyl-CoA  (cytosol)
   Genes: gnl_DSMZ_unitig_0_quiver_consensus_2001733_2003865 or gnl_DSMZ_unitig_0_quiver_consensus_2122759_2124903

17. (S)-3-hydroxyacyl-CoA:NAD+ oxidoreductase, EC 1.1.1.35
   H+ + NADH + 3-Oxoadipyl-CoA -> NAD + (3S)-3-Hydroxyadipyl-CoA  (cytosol)
   Genes: gnl_DSMZ_unitig_0_quiver_consensus_2001733_2003865 or gnl_DSMZ_unitig_0_quiver_consensus_2122759_2124903

18. (3S)-3-Hydroxyacyl-CoA:NAD+ oxidoreductase, EC 1.1.1.35
   NAD + (S)-3-Hydroxyacyl-CoA <-> H+ + NADH + 3-Oxoacyl-CoA  (cytosol)
   Genes: gnl_DSMZ_unitig_0_quiver_consensus_2001733_2003865 or gnl_DSMZ_unitig_0_quiver_consensus_2122759_2124903

19. (S)-3-Hydroxytetradecanoyl-CoA:NAD+ oxidoreductase, EC 1.1.1.35
   H+ + NADH + 3-Oxotetradecanoyl-CoA -> NAD + (S)-3-Hydroxytetradecanoyl-CoA  (cytosol)
   Genes: gnl_DSMZ_unitig_0_quiver_consensus_2001733_2003865 or gnl_DSMZ_unitig_0_quiver_consensus_2122759_2124903

20. rxn07680, EC 1.1.1.35
   NAD + 3-Hydroxy-OPC8-CoA <-> H+ + NADH + 3-Oxo-OPC8-CoA  (cytosol)
   Genes: gnl_DSMZ_unitig_0_quiver_consensus_2001733_2003865 or gnl_DSMZ_unitig_0_quiver_consensus_2122759_2124903

21. rxn07684, EC 1.1.1.35
   NAD + 3-Hydroxy-OPC6-CoA <-> H+ + NADH + 3-Oxo-OPC6-CoA  (cytosol)
   Genes: gnl_DSMZ_unitig_0_quiver_consensus_2001733_2003865 or gnl_DSMZ_unitig_0_quiver_consensus_2122759_2124903

22. rxn07688, EC 1.1.1.35
   NAD + 3-Hydroxy-OPC4-CoA <-> H+ + NADH + 3-Oxo-OPC4-CoA  (cytosol)
   Genes: gnl_DSMZ_unitig_0_quiver_consensus_2001733_2003865 or gnl_DSMZ_unitig_0_quiver_consensus_2122759_2124903

23. 3-hydroxy-5-methylhex-4-enoyl-CoA:NAD+ oxidoreductase, EC 1.1.1.35
   NAD + 3-Hydroxy-5-methylhex-4-enoyl-CoA <-> H+ + NADH + 5-Methyl-3-oxo-4-hexenoyl-CoA  (cytosol)
   Genes: gnl_DSMZ_unitig_0_quiver_consensus_2001733_2003865 or gnl_DSMZ_unitig_0_quiver_consensus_2122759_2124903

24. 3-hydroxyacyl-CoA dehydrogenase (3-oxooctadecanoyl-CoA), EC 1.1.1.35
   NAD + (S)-3-Hydroxyoctadecanoyl-CoA -> H+ + NADH + 3-Oxostearoyl-CoA  (cytosol)
   Genes: gnl_DSMZ_unitig_0_quiver_consensus_2001733_2003865 or gnl_DSMZ_unitig_0_quiver_consensus_2122759_2124903

25. 3-Hydroxy-2-methylpropanoate:NAD+ oxidoreductase, EC 1.1.1.35
   NAD + (2R)-3-hydroxy-2-methylpropanoate <-> H+ + NADH + (2S)-2-methyl-3-oxopropanoate  (cytosol)
   Genes: gnl_DSMZ_unitig_0_quiver_consensus_2001733_2003865 or gnl_DSMZ_unitig_0_quiver_consensus_2122759_2124903 or gnl_DSMZ_unitig_0_quiver_consensus_841034_841906

Subsystem: glutaryl-CoA degradation